Alternate Carbon Metabolism in an organism or community that the file does not name
Subsystem of bin22.mdl (vicru93/Community-scale-metabolic-modelling-in-AD), a genome-scale metabolic model of an organism or community that the file does not name. It holds 8 reactions and 13 genes.
The model file names no subsystems; reactions are grouped by the subsystem or pathway that their identifiers have in BiGG, VMH, KEGG or MetaCyc, so a group may be only a fragment of its pathway.

reaction | equation | compartment | EC | gene rule | PMID
Lactose galactohydrolase | H2O + LACT <=> D-Glucose + Galactose | cytosol | 3.2.1.108, 3.2.1.23 | bin22.fa_assembly.RAST.CDS.404 and bin22.fa_assembly.RAST.CDS.404_mRNA | -
Amylomaltase (maltohexaose) | Maltose + Maltohexaose <=> D-Glucose + Maltoheptaose | cytosol | 2.4.1.25 | bin22.fa_assembly.RAST.CDS.1247 and bin22.fa_assembly.RAST.CDS.1247_mRNA | -
Arbutin 6-phosphate glucohydrolase | H2O + Arbutin-6P <=> D-glucose-6-phosphate + Quinol | cytosol | 3.2.1.86 | bin22.fa_assembly.RAST.CDS.1199_mRNA and bin22.fa_assembly.RAST.CDS.1196_mRNA and bin22.fa_assembly.RAST.CDS.1199 and bin22.fa_assembly.RAST.CDS.1196 | -
Glycolate oxidase | Glycolate + Ubiquinone-8 => Glyoxalate + Ubiquinol-8 | cytosol | - | bin22.fa_assembly.RAST.CDS.1289 | -
Glycolate oxidase | Glycolate + Menaquinone 8 => Glyoxalate + Menaquinol 8 | cytosol | - | bin22.fa_assembly.RAST.CDS.1289 | -
Maltodextrin phosphorylase (maltohexaose) | Phosphate + Maltohexaose <=> Glucose-1-phosphate + Maltopentaose | cytosol | - | bin22.fa_assembly.RAST.CDS.1755 and bin22.fa_assembly.RAST.CDS.1755_mRNA and bin22.fa_assembly.RAST.CDS.233 and bin22.fa_assembly.RAST.CDS.233_mRNA | -
Maltodextrin phosphorylase (maltopentaose) | Phosphate + Maltopentaose <=> Glucose-1-phosphate + Maltotetraose | cytosol | - | bin22.fa_assembly.RAST.CDS.1755 and bin22.fa_assembly.RAST.CDS.1755_mRNA and bin22.fa_assembly.RAST.CDS.233 and bin22.fa_assembly.RAST.CDS.233_mRNA | -
Glycolate oxidase | Glycolate + 2-Demethylmenaquinone 8 => Glyoxalate + 2-Demethylmenaquinol 8 | cytosol | - | bin22.fa_assembly.RAST.CDS.1289 | -